1263758.3 (emmamglass/PATHGENN), a genome-scale metabolic model of Mycoplasmoides pneumoniae 51494: subsystems with one or two reactions
The model file names no subsystems; reactions are grouped by the subsystem or pathway that their identifiers have in BiGG, VMH, KEGG or MetaCyc, so a group may be only a fragment of its pathway.
The model names genes by KEGG entries, such as tmai:FVE67_08010. These are probably homologs, not this organism's own genes.

Vitamin B6 metabolism
- 3-Amino-2-oxopropyl phosphate + 1-deoxy-D-xylulose5-phosphate => 2 H2O + Phosphate + H+ + Pyridoxine phosphate in the cytosol. pyridoxine 5'-phosphate synthase (EC 2.6.99.2), encoded by tmai:FVE67_08010.

Ascorbate and aldarate metabolism
- L-Ascorbate + Protein N-pros-phosphohistidine <=> L-Ascorbate 6-phosphate + Protein histidine in the cytosol. rxn07486 (EC 2.7.1.69), encoded by mpn:MPN496 or mpn:MPN494 or mpn:MPN495.

Taurine and hypotaurine metabolism
- Acetate + ATP <=> Acetylphosphate + ADP in the cytosol. Acetate Kinase (Ec:2.7.2.1) (EC 2.7.2.15), encoded by mpn:MPN533.
- Phosphate + Acetyl-CoA <=> CoA + Acetylphosphate in the cytosol. Acetyl-Coa:Phosphate Acetyltransferase (EC 2.3.1.8), encoded by mpj:MPNE_0501.

Citrate cycle (TCA cycle)
- Succinate + Q <=> Fumarate + QH2 in the cytosol. Complex_II (EC 1.3.5.1), encoded by lpl:lp_3491.
- NADPH + NH3 + 2-Oxoglutarate + H+ => H2O + NADP + L-Glutamate in the cytosol. Glutamate Dehyrdogenase (Nadp) (EC 1.4.1.3, 1.4.1.4), no gene assigned.

Terpenoid backbone biosynthesis
- 2-C-methyl-D-erythritol2-4-cyclodiphosphate + CMP => 2-phospho-4--cytidine5-diphospho-2-C-methyl-D-erythritol in the cytosol. 2-C-methyl-D-erythritol 2,4-cyclodiphosphate synthase (EC 4.6.1.12), encoded by tta:Theth_0375.

Biosynthesis of ansamycins
- Aminofructose 6-phosphate + ribose-5-phosphate <=> Iminoerythrose 4-phosphate + Sedoheptulose7-phosphate in the cytosol. 1-deoxy-1-imino-D-erythrose 4-phosphate synthase (EC 2.2.1.1), encoded by mpn:MPN082.

Chloroalkane and chloroalkene degradation
- Formaldehyde + H2O + NAD <=> Formate + NADH + 2 H+ in the cytosol. Formaldehyde dehydrogenase (EC 1.2.1.46), encoded by strd:NI25_19920.
- cis-3-Chloro-2-propene-1-ol + NAD <=> cis-3-Chloroallyl aldehyde + NADH + H+ in the cytosol. cis-3-Chloro-2-propene-1-ol:NAD+ oxidoreductase (EC 1.1.1.1), encoded by phb:HYN04_09505.

Nitrogen metabolism
- Carbamate + ATP <=> ADP + Carbamoylphosphate in the cytosol. ATP:carbamate phosphotransferase (EC 2.7.2.2), encoded by haxi:HAALTHF_04080n or mpn:MPN307.
- 2 H2O + 3 NADP + NH3 => Nitrite + 3 NADPH + 4 H+ in the cytosol. Nitrite Reductase (Nad(P)H) (EC 1.7.1.4), no gene assigned.

N-Glycan biosynthesis
- GDP-mannose + Dolichyl phosphate + H+ <=> Dolichyl phosphate D-mannose + GDP in the cytosol. GDPmannose:dolichyl-phosphate O-beta-D-mannosyltransferase (EC 2.4.1.83), encoded by nir:NSED_09940.

pyruvate fermentation to acetate and lactate I
- NAD + CoA + Pyruvate <=> NADH + CO2 + Acetyl-CoA in the cytosol. Pyruvate Dehydrogenase (EC 1.2.1.-, 1.2.1.M10, 1.2.4.1), encoded by mpn:MPN390 or mpn:MPN393 or mpn:MPN391 or mpn:MPN392.

Glyoxylate and dicarboxylate metabolism
- NAD + Glycine + Tetrahydrofolate <=> NADH + CO2 + NH3 + 5-10-Methylenetetrahydrofolate in the cytosol. Aminomethyltransferase (EC 1.4.4.2, 1.8.1.4, 2.1.2.10), encoded by mpn:MPN390.

superpathway of cytosolic glycolysis (plants), pyruvate dehydrogenase and TCA cycle
- NAD + CoA + 2-Oxoglutarate <=> Succinyl-CoA + NADH + CO2 in the cytosol. 2-Oxoglutarate dehydrogenase complex (EC 1.2.1.M9, 1.2.4.2, 1.8.1.4), encoded by mpn:MPN390.

Lipoic acid metabolism
- (R)-Lipoic acid + ATP => PPi + Lipoyl-AMP in the cytosol. ATP:lipoate adenylyltransferase (EC 2.7.7.63), encoded by mpn:MPN389.
- Lipoyl-AMP + Apoprotein <=> Protein N6-(lipoyl)lysine + AMP + 2 H+ in the cytosol. rxn07585 (EC 2.7.7.63), encoded by mpn:MPN389.

Starch and sucrose metabolism
- Maltose + Protein N-pros-phosphohistidine <=> maltose-6-phosphate + Protein histidine in the cytosol. Protein-N(pai)-phosphohistidine:sugar N(pai)-phosphotransferase (EC 2.7.1.69), encoded by sply:Q5A_010075.

glycerol degradation V
- Glycerone + Phosphoenolpyruvate => Pyruvate + Glycerone-phosphate in the cytosol. Phosphoenolpyruvate:glycerone phosphotransferase (EC 2.7.1.121), encoded by amy:ADJ76_02425.

molybdenum cofactor biosynthesis
- Molybdate + 5'-O-{[({[(5aR,8R,9aR)-2-amino-4-oxo-6-sulfanyl-7-sulfido-3,5,5a,8,9a,10-hexahydro-4H-pyrano[3,2-g]pteridin-8-yl]methoxy}phosphinato)oxy]phosphinato}adenosine + H+ <=> Mo-molybdopterin + H2O + AMP in the cytosol. Adenylyl-Molybdopterin:Molybdate Molybdate Transferase (Amp-Forming) (EC 2.10.1.1), encoded by aai:AARI_04680 or iva:Isova_2221.

Styrene degradation
- Acrylamide + H2O => Acrylate + NH3 in the cytosol. Acrylamidase (EC 3.5.1.4), encoded by lagg:B0E33_10030.

Tryptophan metabolism
- Indole-3-acetamide + H2O => Indoleacetate + NH3 in the cytosol. Indole Acetamide Hydrolase (EC 3.5.1.4), encoded by lagg:B0E33_10030.

Fatty Acid Degradation
- Crotonyl-CoA + H2O <=> (S)-3-Hydroxybutyryl-CoA in the cytosol. Probable Enoyl-Coa Hydratase/Isomerase (EC 4.2.1.-, 4.2.1.17, 4.2.1.55), encoded by dex:HWD60_13890.
- 1-Alcohol + NAD <=> RCHO + NADH + H+ in the cytosol. primary_alcohol:NAD+ oxidoreductase (EC 1.1.1.1, 1.1.1.71), encoded by phb:HYN04_09505.

beta-Alanine metabolism
- 3-Hydroxypropanoyl-CoA <=> Acrylyl-CoA + H2O in the cytosol. 3-Hydroxypropionyl-CoA hydro-lyase (EC 4.2.1.116, 4.2.1.17), encoded by dex:HWD60_13890.

unsaturated, even numbered fatty acid beta-oxidation
- 3-Hydroxybutanoyl-CoA <=> H2O + Crotonyl-CoA in the cytosol. Atech2 (EC 4.2.1.119, 4.2.1.17, 4.2.1.55), encoded by dex:HWD60_13890.

Aminoacyl-tRNA biosynthesis
- Glu-tRNA(Gln) + H2O + ATP + L-Glutamine <=> Gln-tRNA(Gln) + ADP + Phosphate + L-Glutamate + H+ in the cytosol. Glu-Trna(Gln):L-Glutamine Amido-Ligase(Adp-Forming) (EC 6.3.5.7), encoded by mpn:MPN237 or dsa:Desal_1564 or mpn:MPN238.
- Asn-tRNA(Asn) + ADP + Phosphate + L-Glutamate + 2 H+ <=> Asp-tRNA(Asn) + H2O + ATP + L-Glutamine in the cytosol. Asp-tRNA(Asn):L-glutamine amido-ligase (ADP-forming) (EC 6.3.5.6), encoded by mpn:MPN237 or dsa:Desal_1564 or mpn:MPN238.

Lysine biosynthesis
- Ala-Ala + UDP-N-acetylmuramoyl-L-alanyl-D-gamma-glutamyl-meso-2-6-diaminopimelate + ATP <=> UDP-N-acetylmuramoyl-L-alanyl-D-glutamyl-6-carboxy-L-lysyl-D-alanyl- D-alanine + ADP + Phosphate + H+ in the cytosol. UDP-N-acetylmuramoyl-L-alanyl-D-glutamyl-meso-2,6-diaminopimeloyl-D-alanyl-D-alanine synthetase (EC 6.3.2.10, 6.3.2.15), encoded by thu:AC731_011185.
- L-2-Aminoadipate + 2-Oxoglutarate => L-Glutamate + 2-Oxoadipate in the cytosol. L-2-Aminoadipate:2-oxoglutarate aminotransferase (EC 2.6.1.39), no gene assigned.

Peptidoglycan biosynthesis
- UDP-N-acetylmuramoyl-L-alanyl-D-glutamyl-L-lysine + ATP + Ala-Ala <=> UDP-N-acetylmuramoyl-L-alanyl-D-glutamyl-L-lysyl-D-alanyl-D-alanine + ADP + Phosphate + H+ in the cytosol. Udp-N-Acetylmuramoyl-L-Alanyl-D-Glutamyl-L-Lysine:Alanyl-D-Alanine Ligase (Adp-Forming) (EC 6.3.2.10), encoded by thu:AC731_011185.

Sphingolipid metabolism
- Cerebroside + 5-acetamido-3,5-dideoxy-D-glycero-beta-D-galacto-non-2-ulopyranosonate <=> GM4 + H2O in the cytosol. Acylneuraminyl hydrolase (EC 3.2.1.18), encoded by bbp:BBPR_1793.

Metabolism of xenobiotics by cytochrome P450
- Chloral hydrate + NADH + H+ <=> Trichloroethanol + H2O + NAD in the cytosol. Trichloroethanol:NAD+ oxidoreductase (EC 1.1.1.1), encoded by phb:HYN04_09505.

Naphthalene degradation
- (2-Naphthyl)methanol + NAD <=> 2-Naphthaldehyde + NADH + H+ in the cytosol. Alcohol:Nad+ Oxidoreductase (EC 1.1.1.1), encoded by phb:HYN04_09505.
- 1-Naphthalenemethanol + NAD <=> 1-Naphthaldehyde + NADH + H+ in the cytosol. 1-Hydroxymethylnaphthalene:Nad+ Oxidoreductase (EC 1.1.1.1), encoded by phb:HYN04_09505.

Tyrosine metabolism
- 3,4-Dihydroxymandelaldehyde + NADH + H+ <=> 3,4-Dihydroxyphenylethyleneglycol + NAD in the cytosol. 3,4-Dihydroxyphenylglycolaldehyde Reductase (EC 1.1.1.1), encoded by phb:HYN04_09505.
- H2O + L-Tyrosine => Phenol + NH3 + Pyruvate in the cytosol. L-Tyrosine Phenol-Lyase (Deaminating; Pyruvate-Forming) (EC 4.1.99.2), no gene assigned.

Retinol metabolism
- Retinol + NAD <=> Retinal + NADH + H+ in the cytosol. Retinol Dehydrogenase (EC 1.1.1.1, 1.1.1.105), encoded by phb:HYN04_09505.

2-deoxy-D-ribose degradation I
- Thyminose + ATP => DEOXY-RIBOSE-5P + ADP + H+ in the cytosol. rxn46094_c (EC 2.7.1.15), no gene assigned.

Cyanoamino acid metabolism
- HCN + L-Cysteine => H+ + H2S + L-3-Cyanoalanine in the cytosol. L-cysteine hydrogen-sulfide-lyase (adding HCN) (EC 4.4.1.9), no gene assigned.
- L-3-Cyanoalanine + H2O => L-Asparagine in the cytosol. 3-CYANOALANINE-HYDRATASE-RXN (EC 4.2.1.65), no gene assigned.

iron reduction and absorption
- 2 Fe2+ [extracellular] => 2 Fe2+ [cytosol]. RXN-9458.ce, no gene assigned.

C4 photosynthetic carbon assimilation cycle, NAD-ME type
- L-Alanine [extracellular] => L-Alanine [cytosol]. L-alanine transport via diffusion (extracellular to periplasm), no gene assigned.

2-amino-3-carboxymuconate semialdehyde degradation to glutaryl-CoA
- 2-Oxoadipate + NAD => (3E)-2-oxohex-3-enedioate + NADH + H+ in the cytosol. rxn44063_c, no gene assigned.

formaldehyde assimilation I (serine pathway)
- 2 H2O + Acetyl-CoA => Glyoxalate + CoA + 5 H+ in the cytosol. RXN-2802, no gene assigned.

4-coumarate degradation (anaerobic)
- H2O + p-Hydroxybenzaldehyde + NAD(P)+ => 2 H+ + 4-Hydroxybenzoate + NADH-P-OR-NOP in the cytosol. 4-hydroxybenzaldehyde dehydrogenase (EC 1.2.1.-), no gene assigned.

Tropane, piperidine and pyridine alkaloid biosynthesis
- H2O + NAD + L-Lysine => Allysine + NADH + NH3 + H+ in the cytosol. L-Lysine:NAD+ 6-oxidoreductase (deaminating) (EC 1.4.1.18), no gene assigned.

anaerobic aromatic compound degradation (Thauera aromatica)
- Phosphate + Phenol => H2O + Phenylphosphate in the cytosol. phenol kinase, no gene assigned.

Fatty acid biosynthesis
- ATP + CoA + Palmitate => PPi + AMP + H+ + Palmitoyl-CoA in the cytosol. Acyl-Coenzyme A Ligase (EC 6.2.1.3), no gene assigned.

2'-deoxy-alpha-D-ribose 1-phosphate degradation
- DEOXY-RIBOSE-5P => Acetaldehyde + Glyceraldehyde3-phosphate in the cytosol. Deoxyribose-Phosphate Aldolase (EC 4.1.2.4), no gene assigned.

L-lysine degradation IX
- Pyruvate + L-Lysine => L-Alanine + Allysine in the cytosol. L-Lysine:Pyruvate Aminotransferase, no gene assigned.

superpathway of bacteriochlorophyll a biosynthesis
- Divinyl chlorophyllide a + 2 Oxidized-ferredoxins + 2 ADP + 2 Phosphate => Divinylprotochlorophyllide + 2 Reduced-ferredoxins + 2 H2O + 2 ATP in the cytosol. rxn45223_c, no gene assigned.

oxygenic photosynthesis
- NADP + H+ + 2 Reduced-ferredoxins => NADPH + 2 Oxidized-ferredoxins in the cytosol. Tpnh-Ferredoxin Reductase (EC 1.18.1.2), no gene assigned.